AGORA2 Acinetobacter baumannii ABNIH16: Vitamin B12 metabolism
Organism: Acinetobacter baumannii ABNIH16
13 reactions and 7 genes.

reaction | equation | compartment | EC | gene rule | PMID
CBIAT: Cobinamide adenyltransferase | ATP + Cobinamide + H+ <=> Adenosyl cobinamide + triphosphate(5-) | cytosol | 2.5.1.17 | - | -
ADOCBIK: Adenosyl cobinamide kinase | Adenosyl cobinamide + ATP => Adenosyl cobinamide phosphate + ADP + H+ | cytosol | 2.7.1.156 | ABNIH16_RS33000 | -
ACBIPGT: Adenosyl cobinamide phosphate guanyltransferase | Adenosyl cobinamide phosphate + GTP + H+ => Adenosine-GDP-cobinamide + Diphosphate | cytosol | 2.7.1.156 | 1094480.3.2393_35.peg | -
ADOCBLS: Adenosylcobalamin 5-phosphate synthase | Adenosine-GDP-cobinamide + N1-(alpha-D-ribosyl)-5,6-dimethylbenzimidazole => Adenosylcobalamin + GMP + H+ | cytosol | 3.1.3.73 | 1094480.3.2397_38.peg | -
ADOCBIK2: Adenosyl cobinamide kinase (GTP) | Adenosyl cobinamide + GTP => Adenosyl cobinamide phosphate + GDP + H+ | cytosol | 2.7.1.156 | ABNIH16_RS33000 | -
CPPPGO2: Oxygen Independent coproporphyrinogen-III oxidase | 2 S-Adenosyl-L-methionine + Coproporphyrinogen III => 2 CO2 + 2 5-Deoxyadenosine + 2 L-methionine + Protoporphyrinogen IX | cytosol | 1.3.99.22 | - | -
PPPGO3: protoporphyrinogen oxidase (anaerobic) | 3 Fumarate + Protoporphyrinogen IX => Protoporphyrin + 3 Succinate | cytosol | 1.3.3.4 | - | -
CYRDAAT: cob(I)yrinic acid a,c-diamide adenosyltransferase | ATP + Cob(I)yrinate a,c diamide + H+ => Adenosyl cobyrinate diamide + triphosphate(5-) | cytosol | 2.5.1.17 | 1094480.3.1069_30.peg | -
RZ5PP: alpha-ribazole 5-phosphate phosphatase | N1-(5-Phospho-alpha-D-ribosyl)-5,6-dimethylbenzimidazole + H2O => phosphate + N1-(alpha-D-ribosyl)-5,6-dimethylbenzimidazole | cytosol | 3.1.3.- | ABNIH16_RS33010 | -
UPP3MT3: S adenosyl L methionine uroporphyrinogen III C methyltransferase | S-Adenosyl-L-methionine + Uroporphyrinogen III <=> S-Adenosyl-L-homocysteine + H+ + Precorrin 1 | cytosol | - | ABNIH16_RS28950 | -
P1CM: S adenosyl L methionine precorrin 1 C methyltransferase | S-Adenosyl-L-methionine + Precorrin 1 <=> S-Adenosyl-L-homocysteine + dihydrosirohydrochlorin | cytosol | - | ABNIH16_RS28950 | -
SHCHD2: sirohydrochlorin dehydrogenase (NAD) | dihydrosirohydrochlorin + NAD+ => H+ + NADH + sirohydrochlorin | cytosol | 1.3.1.76, 2.1.1.107 | 1094480.3.1574_1_2.peg or 1094480.3.1574_1_2.peg | -
SHCHF: sirohydrochlorin ferrochelatase | Fe2+ + sirohydrochlorin => 3 H+ + Siroheme | cytosol | 2.1.1.107, 1.3.1.76, 4.99.1.4 | ABNIH16_RS28950 | -